A KEGG organism pathway
Organism: Helicobacter pylori 83 (Prokaryotes > Bacteria > Campylobacterota > Helicobacter)
The steps and any description are KEGG's general ones. This genome's genes are matched to them by orthology.

Interactions and regulation (reference wiring, genes placed by orthology):
Key: -> activation, -| inhibition, => induced expression, =| repressed expression, --- binding, -+- dissociation, ..> indirect effect, -/- lost interaction, ... state change.
lpxA -> KDO2-lipid A

Genes:
HMPREF0462_0023: lipid A phosphoethanolamine transferase [K03760; EC 2.7.8.43]
HMPREF0462_0635: N-acetylmuramoyl-L-alanine amidase [K01448; EC 3.5.1.28]
HMPREF0462_0489: peptidase Do [K04771; EC 3.4.21.107]
HMPREF0462_0807: hypothetical protein [K03585]
lpxA (HMPREF0462_0033): acyl-[acyl-carrier-protein]-UDP-N-acetylglucosamine O-acyltransferase [K00677; EC 2.3.1.129]

This pathway is Cationic antimicrobial peptide (CAMP) resistance - Helicobacter pylori 83.
KEGG pathway hpx01503
Class: Human Diseases > Drug resistance: antimicrobial
